Lysine biosynthesis - Methylorubrum extorquens PA1
KEGG pathway mex00300
Organism: Methylorubrum extorquens PA1 (Prokaryotes > Bacteria > Alphaproteobacteria > Methylorubrum)
The steps and any description are KEGG's general ones. This genome's genes are matched to them by orthology.
Class: Metabolism > Amino acid metabolism

Lysine biosynthesis, succinyl-DAP pathway, aspartate => lysine (module M00016, complete in this genome)
(1) L-Aspartate => 4-Phospho-L-aspartate. ATP + L-Aspartate <=> ADP + 4-Phospho-L-aspartate (R00480, EC 2.7.2.4). Catalysed by aspartate kinase: Mext_0958.
(2) 4-Phospho-L-aspartate => L-Aspartate 4-semialdehyde. L-Aspartate 4-semialdehyde + Orthophosphate + NADP+ <=> 4-Phospho-L-aspartate + NADPH + H+ (R02291, EC 1.2.1.11). Catalysed by aspartate-semialdehyde dehydrogenase: Mext_2702.
(3) L-Aspartate 4-semialdehyde => (2S,4S)-4-Hydroxy-2,3,4,5-tetrahydrodipicolinate. L-Aspartate 4-semialdehyde + Pyruvate <=> (2S,4S)-4-Hydroxy-2,3,4,5-tetrahydrodipicolinate + H2O (R10147, EC 4.3.3.7). Catalysed by 4-hydroxy-tetrahydrodipicolinate synthase: Mext_3191, Mext_0696.
(4) (2S,4S)-4-Hydroxy-2,3,4,5-tetrahydrodipicolinate => 2,3,4,5-Tetrahydrodipicolinate. 2,3,4,5-Tetrahydrodipicolinate + NAD+ + H2O <=> (2S,4S)-4-Hydroxy-2,3,4,5-tetrahydrodipicolinate + NADH + H+ (R04198, EC 1.17.1.8). Catalysed by 4-hydroxy-tetrahydrodipicolinate reductase: Mext_2507. Alternatively: 2,3,4,5-Tetrahydrodipicolinate + NADP+ + H2O <=> (2S,4S)-4-Hydroxy-2,3,4,5-tetrahydrodipicolinate + NADPH + H+ (R04199, EC 1.17.1.8). Catalysed by 4-hydroxy-tetrahydrodipicolinate reductase: Mext_2507.
(5) 2,3,4,5-Tetrahydrodipicolinate => N-Succinyl-2-L-amino-6-oxoheptanedioate. Succinyl-CoA + 2,3,4,5-Tetrahydrodipicolinate + H2O <=> CoA + N-Succinyl-2-L-amino-6-oxoheptanedioate (R04365, EC 2.3.1.117). Catalysed by 2,3,4,5-tetrahydropyridine-2,6-dicarboxylate N-succinyltransferase: Mext_1574.
(6) N-Succinyl-2-L-amino-6-oxoheptanedioate <=> N-Succinyl-LL-2,6-diaminoheptanedioate. N-Succinyl-LL-2,6-diaminoheptanedioate + 2-Oxoglutarate <=> N-Succinyl-2-L-amino-6-oxoheptanedioate + L-Glutamate (R04475, EC 2.6.1.17). Catalysed by acetylornithine/N-succinyldiaminopimelate aminotransferase: Mext_4075; N-succinyldiaminopimelate aminotransferase: Mext_2517.
(7) N-Succinyl-LL-2,6-diaminoheptanedioate => LL-2,6-Diaminoheptanedioate. N-Succinyl-LL-2,6-diaminoheptanedioate + H2O <=> Succinate + LL-2,6-Diaminoheptanedioate (R02734, EC 3.5.1.18). Catalysed by succinyl-diaminopimelate desuccinylase: Mext_1633.
(8) LL-2,6-Diaminoheptanedioate <=> meso-2,6-Diaminoheptanedioate (R02735, EC 5.1.1.7). Catalysed by diaminopimelate epimerase: Mext_2720.
(9) meso-2,6-Diaminoheptanedioate => L-Lysine. meso-2,6-Diaminoheptanedioate <=> L-Lysine + CO2 (R00451, EC 4.1.1.20). Catalysed by diaminopimelate decarboxylase: Mext_1787, Mext_3425.

Further reactions
  meso-2,6-Diaminoheptanedioate => UDP-N-acetylmuramoyl-L-alanyl-gamma-D-glutamyl-meso-2,6-diaminopimelate. ATP + UDP-N-acetylmuramoyl-L-alanyl-D-glutamate + meso-2,6-Diaminoheptanedioate <=> ADP + Orthophosphate + UDP-N-acetylmuramoyl-L-alanyl-gamma-D-glutamyl-meso-2,6-diaminopimelate (R02788, EC 6.3.2.13). Catalysed by UDP-N-acetylmuramoyl-L-alanyl-D-glutamate--2,6-diaminopimelate ligase: Mext_4638.
  UDP-N-acetylmuramoyl-L-alanyl-gamma-D-glutamyl-meso-2,6-diaminopimelate => UDP-N-acetylmuramoyl-L-alanyl-D-glutamyl-6-carboxy-L-lysyl-D-alanyl-D-alanine. ATP + UDP-N-acetylmuramoyl-L-alanyl-gamma-D-glutamyl-meso-2,6-diaminopimelate + D-Alanyl-D-alanine <=> ADP + Orthophosphate + UDP-N-acetylmuramoyl-L-alanyl-D-glutamyl-6-carboxy-L-lysyl-D-alanyl-D-alanine (R04617, EC 6.3.2.10). Catalysed by UDP-N-acetylmuramoyl-tripeptide--D-alanyl-D-alanine ligase: Mext_4637.
  L-Homoserine <=> L-Aspartate 4-semialdehyde. L-Homoserine + NAD+ <=> L-Aspartate 4-semialdehyde + NADH + H+ (R01773, EC 1.1.1.3). Catalysed by homoserine dehydrogenase: Mext_1967.
  L-Homoserine <=> L-Aspartate 4-semialdehyde. L-Homoserine + NADP+ <=> L-Aspartate 4-semialdehyde + NADPH + H+ (R01775, EC 1.1.1.3). Catalysed by homoserine dehydrogenase: Mext_1967.

Modules complete in this genome
  Lysine biosynthesis, succinyl-DAP pathway, aspartate => lysine (M00016)
